F_prausnitzii_A2165 (cumbof/muODE): aromatic biogenic amine degradation (bacteria)
Organism: an organism or community that the file does not name
18 reactions and 1 gene.

1. Tryptamine:oxygen oxidoreductase(deaminating)(flavin-containing) (rxn01564_c0), EC 1.4.3.4
   H2O + O2 + Tryptamine → H2O2 + NH3 + Indoleacetaldehyde  (cytosol)
   Genes: CP022479_1_2788

2. Tyramine:oxygen oxidoreductase(deaminating)(flavin-containing) (rxn01715_c0), EC 1.4.3.4
   H2O + O2 + Tyramine → H2O2 + NH3 + 4-Hydroxyphenylacetaldehyde  (cytosol)
   Genes: CP022479_1_2788

3. Aminoacetone:oxygen oxidoreductase(deaminating)(flavin-containing) (rxn01833_c0), EC 1.4.3.4
   H2O + O2 + Aminoacetone → H2O2 + NH3 + 2-Oxopropanal  (cytosol)
   Genes: CP022479_1_2788

4. 4-[(1R)-2-Amino-1-hydroxyethyl]-1,2-benzenediol:oxygen oxidoreductase(deaminating)(flavin-containing) (rxn01836_c0), EC 1.4.3.4
   H2O + O2 + Arterenol → H2O2 + NH3 + 3,4-Dihydroxymandelaldehyde  (cytosol)
   Genes: CP022479_1_2788

5. Phenethylamine:oxygen oxidoreductase (deaminating) (rxn01903_c0), EC 1.4.3.4
   H2O + O2 + Phenethylamine → H2O2 + NH3 + alpha-Tolualdehyde  (cytosol)
   Genes: CP022479_1_2788

6. 5-Hydroxytryptamine:oxygen oxidoreductase(deaminating)(flavin-containing) (rxn02081_c0), EC 1.4.3.4
   H2O + O2 + Serotonin → H2O2 + NH3 + 5-Hydroxyindoleacetaldehyde  (cytosol)
   Genes: CP022479_1_2788

7. 4-[(1R)-1-Hydroxy-2-(methylamino)ethyl]-1,2-benzenediol:oxygen oxidoreductase(deaminating)(flavin-containing) (rxn02087_c0), EC 1.4.3.4
   H2O + O2 + L-Adrenaline → H2O2 + 3,4-Dihydroxymandelaldehyde + Methanamine  (cytosol)
   Genes: CP022479_1_2788

8. N-Acetylputrescine:oxygen oxidoreductase(deaminating)(flavin-containing) (rxn02826_c0), EC 1.4.3.4
   H2O + O2 + N-Acetylputrescine → H2O2 + NH3 + N4-Acetylaminobutanal  (cytosol)
   Genes: CP022479_1_2788

9. 4-(2-Aminoethyl)-1,2-benzenediol:oxygen oxidoreductase(deaminating)(flavin-containing) (rxn02993_c0), EC 1.4.3.4
   H2O + O2 + Dopamine → H2O2 + NH3 + Protocatechuatealdehyde  (cytosol)
   Genes: CP022479_1_2788

10. N-Methylhistamine:oxygen oxidoreductase (deaminating) (copper-containing) (rxn03195_c0), EC 1.4.3.4
   H2O + O2 + 3-Methylhistamine → H2O2 + NH3 + Methylimidazoleacetaldehyde  (cytosol)
   Genes: CP022479_1_2788

11. 3-Methoxytyramine:oxygen oxidoreductase (deaminating) (copper-containing) (rxn03342_c0), EC 1.4.3.4
   H2O + O2 + 3-Methoxytyramine → H2O2 + NH3 + 3-Methoxy-4-hydroxyphenylacetaldehyde  (cytosol)
   Genes: CP022479_1_2788

12. L-Normetanephrine:oxygen oxidoreductase (deaminating) (copper-containing) (rxn03345_c0), EC 1.4.3.4
   H2O + O2 + L-Normetanephrine → H2O2 + NH3 + 3-Methoxy-4-hydroxyphenylglycolaldehyde  (cytosol)
   Genes: CP022479_1_2788

13. L-Metanephrine:oxygen oxidoreductase (deaminating) (flavin-containing) (rxn03346_c0), EC 1.4.3.4
   H2O + O2 + L-Metanephrine → H2O2 + Methanamine + 3-Methoxy-4-hydroxyphenylglycolaldehyde  (cytosol)
   Genes: CP022479_1_2788

14. 3-Hydroxykynurenamine:oxygen oxidoreductase(deaminating)(flavin-containing) (rxn03358_c0), EC 1.4.3.4
   O2 + 3-Hydroxykynurenamine → H2O2 + NH3 + Quinoline-4,8-diol  (cytosol)
   Genes: CP022479_1_2788

15. 5-Hydroxykynurenamine:oxygen oxidoreductase(deaminating)(flavin-containing) (rxn03359_c0), EC 1.4.3.4
   O2 + 5-Hydroxykynurenamine → H2O2 + NH3 + Quinoline-4,6-diol  (cytosol)
   Genes: CP022479_1_2788

16. didemethylcitalopram:oxygen oxidoreductase(deaminating)(flavin-containing) (rxn11875_c0), EC 1.4.3.4
   H2O + O2 + Didemethylcitalopram → H2O2 + NH3 + Citalopram aldehyde  (cytosol)
   Genes: CP022479_1_2788

17. Citalopram:oxygen oxidoreductase(deaminating)(flavin-containing) (rxn12038_c0), EC 1.4.3.4
   H2O + O2 + Citalopram → H2O2 + Citalopram aldehyde + (CH3)2NH  (cytosol)
   Genes: CP022479_1_2788

18. Demethylcitalopram:oxygen oxidoreductase(deaminating)(flavin-containing) (rxn12039_c0), EC 1.4.3.4
   H2O + O2 + Demethylcitalopram → H2O2 + Methanamine + Citalopram aldehyde  (cytosol)
   Genes: CP022479_1_2788